One subsystem of Path2Models BMID000000141608, a genome-scale metabolic model of Desulfovibrio magneticus (strain ATCC 700980 / DSM 13731 / RS-1): 6 reactions and 12 genes.
The model assigns no subsystems; reactions are grouped by the KEGG pathway of their KEGG reaction, so a group may be only a fragment of its pathway. Arrows are two-way because the pipeline did not curate directions.

1. R03898, EC 4.2.1.35
   H2O + citraconate(2-) ⇌ D-erythro-3-methylmalate(2-)  (intracellular)
   Genes: DMR_15990 or DMR_16000
   KEGG R03898

2. (2R,3S)-3-methylmalate:NAD+ oxidoreductase, EC 1.1.1.85, 1.1.1.n5
   NADH(2-) + CO(2) + 2-oxobutanoate ⇌ D-erythro-3-methylmalate(2-) + NAD(+)  (intracellular)
   Genes: DMR_16010
   KEGG R00994

3. (R)-2-Methylmalate hydro-lyase, EC 4.2.1.35
   H2O + citraconate(2-) ⇌ D-citramalate(2-)  (intracellular)
   Genes: DMR_15990 or DMR_16000
   KEGG R03896

4. pyruvate:pyruvate acetaldehydetransferase (decarboxylating), EC 2.2.1.6, 4.1.3.18
   H(+) + 2 pyruvate ⇌ CO(2) + 2-acetyllactate  (intracellular)
   Genes: DMR_21830 or DMR_21840 or DMR_34170 or DMR_34180 or MetaCyc_GHJL_2206_MONOMER or MetaCyc_GHJL_2207_MONOMER
   KEGG R00006, R00226

5. 2-Acetolactate carboxy-lyase, EC 4.1.1.5
   H(+) + 2-acetyllactate ⇌ CO(2) + (R)-acetoin  (intracellular)
   Genes: DMR_13550 or MetaCyc_GHJL_1366_MONOMER
   KEGG R02947, R02948

6. Itaconate:CoA ligase (ADP-forming), EC 6.2.1.5
   CoA + itaconate(2-) + ATP ⇌ itaconyl-CoA(5-) + ADP + phosphate  (intracellular)
   Genes: DMR_18800
   KEGG R02404

Subsystem: C5-Branched dibasic acid metabolism